filtered-Reactions.tbl (DriesClose/Validation-PaRMMoSaHN): tunicamycin biosynthesis
Organism: an organism or community that the file does not name
15 reactions and 2 genes.

reaction | equation | compartment | EC | gene rule | PMID
rxn00132_c0: Adenosine 5'-monophosphate phosphohydrolase | H2O + AMP -> Phosphate + Adenosine | cytosol | 3.1.3.5 | KDHFCO_05215 or KDHFCO_07385 | -
rxn00363_c0: Cytidine-5'-monophosphate phosphohydrolase | H2O + CMP -> Phosphate + Cytidine | cytosol | 3.1.3.5 | KDHFCO_05215 or KDHFCO_07385 | -
rxn00708_c0: Uridine 5'-monophosphate phosphohydrolase | H2O + UMP -> Phosphate + Uridine | cytosol | 3.1.3.5 | KDHFCO_05215 or KDHFCO_07385 | -
rxn00831_c0: Inosine 5'-monophosphate phosphohydrolase | H2O + IMP -> Phosphate + Inosine | cytosol | 3.1.3.5 | KDHFCO_05215 or KDHFCO_07385 | -
rxn00913_c0: Guanosine 5'-monophosphate phosphohydrolase | H2O + GMP -> Phosphate + Guanosine | cytosol | 3.1.3.5 | KDHFCO_05215 or KDHFCO_07385 | -
rxn01145_c0: Thymidylate 5'-phosphohydrolase | H2O + dTMP -> Phosphate + Thymidine | cytosol | 3.1.3.5 | KDHFCO_05215 or KDHFCO_07385 | -
rxn01218_c0: 2'-Deoxycytidine 5'-monophosphate phosphohydrolase | H2O + dCMP -> Phosphate + Deoxycytidine | cytosol | 3.1.3.5 | KDHFCO_05215 or KDHFCO_07385 | -
rxn01445_c0: 2'-Deoxyguanosine 5'-monophosphate phosphohydrolase | H2O + dGMP -> Phosphate + Deoxyguanosine | cytosol | 3.1.3.5 | KDHFCO_05215 or KDHFCO_07385 | -
rxn01507_c0: 2'-Deoxyadenosine 5'-monophosphate phosphohydrolase | H2O + dAMP -> Phosphate + Deoxyadenosine | cytosol | 3.1.3.5 | KDHFCO_05215 or KDHFCO_07385 | -
rxn01521_c0: 2'-Deoxyuridine 5'-monophosphate phosphohydrolase | H2O + dUMP -> Phosphate + Deoxyuridine | cytosol | 3.1.3.5 | KDHFCO_05215 or KDHFCO_07385 | -
rxn01670_c0: Nicotinamide ribonucleotide phosphohydrolase | H2O + Nicotinamide ribonucleotide -> Phosphate + N-Ribosylnicotinamide | cytosol | 3.1.3.5 | KDHFCO_05215 or KDHFCO_07385 | -
rxn01961_c0: Xanthosine 5'-phosphate phosphohydrolase | H2O + XMP -> Phosphate + Xanthosine | cytosol | 3.1.3.5 | KDHFCO_05215 or KDHFCO_07385 | -
rxn02400_c0: Nicotinate D-ribonucleotide phosphohydrolase | H2O + Nicotinate ribonucleotide -> Phosphate + Nicotinate D-ribonucleoside | cytosol | 3.1.3.5 | KDHFCO_05215 or KDHFCO_07385 | -
rxn05050_c0: 5'-ribonucleotide phosphohydrolase | H2O + 5'-Ribonucleotide -> Phosphate + H+ + Ribonucleoside | cytosol | 3.1.3.5 | KDHFCO_05215 or KDHFCO_07385 | -
rxn09010_c0: 5'-nucleotidase (dIMP) | H2O + dIMP -> Phosphate + Deoxyinosine | cytosol | 3.1.3.5 | KDHFCO_05215 or KDHFCO_07385 | -

Genes: KDHFCO_05215, KDHFCO_07385